Rhodobacter_sphaeroides_metabolic_model_iRsp1140 (Fxe/biomodels): Fructose and mannose metabolism
Organism: Cereibacter sphaeroides
11 reactions and 12 genes.

1. sorbitol dehydrogenase (RXN0337)
   D-Sorbitol + NAD ⇌ D-Fructose + NADH + H  (cytosol)
   Genes: RSP_0095 or RSP_0096 or RSP_3704

2. mannitol dehydrogenase (RXN0338)
   Mannitol + NAD ⇌ D-Fructose + NADH + H  (cytosol)
   Genes: RSP_0096

3. putative fructokinase (RXN0343)
   ATP + D-Fructose → ADP + D-Fructose6-phosphate + H  (cytosol)
   Genes: RSP_2257

4. D-mannose-6-phosphate aldose-ketose-isomerase (RXN0345)
   D-Mannose6-phosphate ⇌ D-Fructose6-phosphate  (cytosol)
   Genes: RSP_0834 or RSP_4053

5. mannitol dehydrogenase (RXN0341)
   D-Arabitol + NAD ⇌ D-Ribulose + NADH + H  (cytosol)
   Genes: RSP_0096

6. phosphomannomutase (RXN0346)
   D-Mannose6-phosphate ⇌ D-Mannose1-phosphate  (cytosol)
   Genes: RSP_0835 or RSP_4052

7. mannose-1-phosphate guanylyltransferase (GDP) (RXN0344)
   GDP + D-Mannose1-phosphate + H ⇌ Orthophosphate + GDP-mannose  (cytosol)
   Genes: RSP_0834 or RSP_4053

8. NAD-dependent epimerase/dehydratase (RXN0347)
   GDP-mannose ⇌ GDP-4-dehydro-6-deoxy-D-mannose + H2O  (cytosol)
   Genes: RSP_4109

9. putative nucleotide di-P-sugar epimerase or dehydratase (RXN0348)
   GDP-L-fucose + NADP ⇌ GDP-4-dehydro-6-deoxy-D-mannose + NADPH + H  (cytosol)
   Genes: RSP_4108

10. 1-phosphofructokinase (RXN0350)
   ATP + D-Fructose1-phosphate → ADP + D-Fructose1,6-bisphosphate + H  (cytosol)
   Genes: RSP_1787

11. triosephosphate isomerase (RXN0351)
   D-Glyceraldehyde3-phosphate ⇌ Glyceronephosphate  (cytosol)
   Genes: RSP_1947